Arginine and Proline metabolism in Ralstonia pseudosolanacearum GMI1000
Subsystem of Draft network from reut st, a genome-scale metabolic model of Ralstonia pseudosolanacearum GMI1000. It holds 7 reactions and 6 genes.
The model file names no subsystems; reactions are grouped by the subsystem or pathway that their identifiers have in BiGG, VMH, KEGG or MetaCyc, so a group may be only a fragment of its pathway.

- Nicotinamide adenine dinucleotide phosphate _reduced + 2 H + L 1 Pyrroline 3 hydroxy 5 carboxylate -> trans 4 Hydroxy L proline + Nicotinamide adenine dinucleotide phosphate in the cytosol. pyrroline-5-carboxylate reductase (EC 1.5.1.2), encoded by RSc2684.
- N_Carbamoylsarcosine + H2O + 2 H -> Sarcosine + Ammonium + CO2 in the cytosol. Ncarbamoylsarcosine amidase (EC 3.5.1.59), encoded by no_ortholog.
- L erythro 4 Hydroxyglutamate + Oxaloacetate -> D-Aspartate + D 4 Hydroxy 2 oxoglutarate in the cytosol. D-alanine transaminase (EC 2.6.1.21), encoded by RSp0714.
- D 4 Hydroxy 2 oxoglutarate <-> Pyruvate + Glyoxylate in the cytosol. 4-hydroxy-2-oxoglutarate aldolase (EC 4.1.2.14), encoded by RSp1190.
- 2_Oxoglutarate + L erythro 4 Hydroxyglutamate -> D 4 Hydroxy 2 oxoglutarate + L_Glutamate in the cytosol. aspartate aminotransferase (EC 2.6.1.1), encoded by RSc0710.
- Nicotinamide adenine dinucleotide phosphate + 2 H2O + 1 Pyrroline 5 carboxylate -> H + L_Glutamate + Nicotinamide adenine dinucleotide phosphate _reduced in the cytosol. 1-pyrroline-5-carboxylate dehydrogenase (EC 1.5.1.12), encoded by RSc3301.
- H2O + Creatinine -> Creatine in the cytosol. creatinine amidohydrolase (EC 3.5.2.10), encoded by no_ortholog.

Genes: RSc2684, no_ortholog, RSp0714, RSc0710, RSp1190, RSc3301